One subsystem of OGlycModel (HelgeMonsson/MasterThesis), a genome-scale metabolic model of Escherichia coli str. K-12 substr. MG1655: 52 reactions and 103 genes.
The model file names no subsystems; reactions are grouped by the subsystem or pathway that their identifiers have in BiGG, VMH, KEGG or MetaCyc, so a group may be only a fragment of its pathway.

reaction | equation | compartment | EC | gene rule | PMID
ATP synthase (four protons for one ATP) (periplasm) | ADP [cytosol] + 4 H+ [periplasm] + Phosphate [cytosol] <-> ATP [cytosol] + H2O [cytosol] + 3 H+ [cytosol] | several | 3.6.3.14 | (atpI [b3739] and atpC [b3731] and atpG [b3733] and atpH [b3735] and atpA [b3734] and atpD [b3732] and atpB [b3738] and atpF [b3736] and atpE [b3737]) or (atpC [b3731] and atpG [b3733] and atpH [b3735] and atpA [b3734] and atpD [b3732] and atpB [b3738] and atpF [b3736] and atpE [b3737]) | -
Gamma-butyrobetainyl-CoA: carnitine CoA transferase | Gamma-butyrobetainyl-CoA + L-Carnitine <-> L-Carnitinyl-CoA + Gamma-butyrobetaine | cytosol | 2.8.3.21 | caiB [b0038] | -
Carnitine-CoA racemase | L-Carnitinyl-CoA <-> D-carnitinyl-CoA | cytosol | 5.1.1 | caiD [b0036] | -
Crotonobetainyl-CoA: carnitine CoA transferase | L-Carnitine + Crotonobetainyl-CoA <-> L-Carnitinyl-CoA + Crotonobetaine | cytosol | 2.8.3.21 | caiB [b0038] | -
Carnityl-CoA dehydratse | L-Carnitinyl-CoA <-> Crotonobetainyl-CoA + H2O | cytosol | 4.2.1.149 | caiD [b0036] | -
Crotonobetaine-CoA Ligase | ATP + CoA + Crotonobetaine -> ADP + Crotonobetainyl-CoA + Phosphate | cytosol | - | caiC [b0037] | -
Carnitine-CoA Ligase | ATP + CoA + L-Carnitine -> ADP + L-Carnitinyl-CoA + Phosphate | cytosol | - | caiC [b0037] | -
D-Carnitine-CoA Ligase | ATP + CoA + D-Carnitine -> ADP + D-carnitinyl-CoA + Phosphate | cytosol | - | caiC [b0037] | -
Cytochrome oxidase bd (ubiquinol-8: 2 protons) (periplasm) | 2 H+ [cytosol] + 0.5 O2 [cytosol] + Ubiquinol-8 [cytosol] -> H2O [cytosol] + 2 H+ [periplasm] + Ubiquinone-8 [cytosol] | several | - | (appC [b0978] and appB [b0979]) or (cydB [b0734] and cydA [b0733] and cydX [b4515]) | -
Cytochrome oxidase bo3 (ubiquinol-8: 4 protons) (periplasm) | 4 H+ [cytosol] + 0.5 O2 [cytosol] + Ubiquinol-8 [cytosol] -> H2O [cytosol] + 4 H+ [periplasm] + Ubiquinone-8 [cytosol] | several | - | cyoA [b0432] and cyoB [b0431] and cyoD [b0429] and cyoC [b0430] | -
Formate dehydrogenase (quinone-8) (periplasm) | Formate [periplasm] + 2 H+ [cytosol] + Ubiquinone-8 [cytosol] -> CO2 [periplasm] + H+ [periplasm] + Ubiquinol-8 [cytosol] | several | - | (fdoH [b3893] and fdoG [b3894] and fdoI [b3892]) or (fdnG [b1474] and fdnI [b1476] and fdnH [b1475]) | -
Glycerol-3-phosphate dehydrogenase (ubiquinone-8) | Glycerol 3-phosphate + Ubiquinone-8 -> Dihydroxyacetone phosphate + Ubiquinol-8 | cytosol | - | (glpC [b2243] and glpB [b2242] and glpA [b2241]) or glpD [b3426] | -
Glucose dehydrogenase (ubiquinone-8 as acceptor) (periplasm) | D-Glucose [periplasm] + H2O [periplasm] + Ubiquinone-8 [cytosol] -> D-Gluconate [periplasm] + H+ [periplasm] + Ubiquinol-8 [cytosol] | several | - | gcd [b0124] or yliI [b0837] | -
Hydrogenase (ubiquinone-8: 2 protons) (periplasm) | Hydrogen [cytosol] + 2 H+ [cytosol] + Ubiquinone-8 [cytosol] -> 2 H+ [periplasm] + Ubiquinol-8 [cytosol] | several | - | (hyaB [b0973] and hyaC [b0974] and hyaA [b0972]) or (hybC [b2994] and hybO [b2997] and hybA [b2996] and hybB [b2995]) or (hycD [b2722] and hycC [b2723] and hycB [b2724] and hycF [b2720] and hycE [b2721] and hycG [b2719]) | -
D-lactate dehydrogenase | D-Lactate + Ubiquinone-8 -> Pyruvate + Ubiquinol-8 | cytosol | - | dld [b2133] | -
Pyruvate oxidase | H2O + Pyruvate + Ubiquinone-8 -> Acetate + CO2 + Ubiquinol-8 | cytosol | - | poxB [b0871] | -
L-Lactate dehydrogenase (ubiquinone) | L-Lactate + Ubiquinone-8 -> Pyruvate + Ubiquinol-8 | cytosol | 1.1.2.3 | (ykgG [b0308] and ykgE [b0306] and ykgF [b0307]) or lldD [b3605] | -
NADH dehydrogenase (ubiquinone-8 & 3 protons) (periplasm) | 4 H+ [cytosol] + NADH [cytosol] + Ubiquinone-8 [cytosol] -> 3 H+ [periplasm] + NAD+ [cytosol] + Ubiquinol-8 [cytosol] | several | 1.6.5.3 | nuoK [b2279] and nuoM [b2277] and nuoF [b2284] and nuoH [b2282] and nuoL [b2278] and nuoA [b2288] and nuoN [b2276] and nuoB [b2287] and nuoG [b2283] and nuoI [b2281] and nuoC [b2286] and nuoJ [b2280] and nuoE [b2285] | -
NADH dehydrogenase (ubiquinone-8 ) | H+ + NADH + Ubiquinone-8 -> NAD+ + Ubiquinol-8 | cytosol | - | ndh [b1109] or kefF [b0046] or yieF [b3713] or wrbA [b1004] | -
NADPH Quinone Reductase (Ubiquinone-8) | H+ + NADPH + Ubiquinone-8 -> NADP+ + Ubiquinol-8 | cytosol | - | mdaB [b3028] | -
NAD transhydrogenase | NAD+ + NADPH -> NADH + NADP+ | cytosol | 1.6.1.1, 1.6.1.2, 1.6.1.3 | sthA [b3962] | -
Nitrate reductase (Ubiquinol-8) (periplasm) | 2 H+ [cytosol] + Nitrate [cytosol] + Ubiquinol-8 [cytosol] -> H2O [cytosol] + 2 H+ [periplasm] + Nitrite [cytosol] + Ubiquinone-8 [cytosol] | several | - | (narY [b1467] and narZ [b1468] and narW [b1466] and narV [b1465]) or (narG [b1224] and narI [b1227] and narJ [b1226] and narH [b1225]) | -
Nitrite Reductase (NADH) | 5 H+ + 3 NADH + Nitrite -> 2 H2O + 3 NAD+ + Ammonium | cytosol | 1.7.1.15, 1.7.1.4 | nirD [b3366] and nirB [b3365] | -
Polyphosphate kinase | ATP + Phosphate -> ADP + Diphosphate | cytosol | - | ppk [b2501] | -
Polyphosphate kinase | ATP + Diphosphate -> ADP + Inorganic triphosphate | cytosol | - | ppk [b2501] | -
Quinol monooxygenase (Ubiquinol-8) | 2 O2 + Ubiquinol-8 -> 2 H+ + 2 Superoxide anion + Ubiquinone-8 | cytosol | - | ygiN [b3029] | -
Succinate dehydrogenase (irreversible) | Ubiquinone-8 + Succinate -> Fumarate + Ubiquinol-8 | cytosol | - | sdhC [b0721] and sdhD [b0722] and sdhA [b0723] and sdhB [b0724] | -
NAD(P) transhydrogenase (periplasm) | 2 H+ [periplasm] + NADH [cytosol] + NADP+ [cytosol] -> 2 H+ [cytosol] + NAD+ [cytosol] + NADPH [cytosol] | several | 1.6.1.1 | pntB [b1602] and pntA [b1603] | -
Thioredoxin reductase (NADPH) | H+ + NADPH + Oxidized thioredoxin -> NADP+ + Reduced thioredoxin | cytosol | 1.6.4.5, 1.8.1.9 | (trxB [b0888] and trxA [b3781]) or (trxC [b2582] and trxB [b0888]) | -
Cytochrome oxidase bd (menaquinol-8: 2 protons) (periplasm) | 2 H+ [cytosol] + Menaquinol 8 [cytosol] + 0.5 O2 [cytosol] -> H2O [cytosol] + 2 H+ [periplasm] + Menaquinone 8 [cytosol] | several | - | appC [b0978] and appB [b0979] | -
Formate Dehydrogenase (menaquinone-8) (periplasm) | Formate [periplasm] + 2 H+ [cytosol] + Menaquinone 8 [cytosol] -> CO2 [periplasm] + H+ [periplasm] + Menaquinol 8 [cytosol] | several | - | (fdnG [b1474] and fdnI [b1476] and fdnH [b1475]) or (fdoH [b3893] and fdoG [b3894] and fdoI [b3892]) | -
Dimethyl sulfoxide reductase (Menaquinol 8) | Dimethyl sulfoxide + Menaquinol 8 -> Dimethyl sulfide + H2O + Menaquinone 8 | cytosol | - | (ynfG [b1589] and ynfH [b1590] and ynfF [b1588] and ynfE [b1587]) or (dmsB [b0895] and dmsC [b0896] and dmsA [b0894]) | -
Glycerol-3-phosphate dehydrogenase (menaquinone-8) | Glycerol 3-phosphate + Menaquinone 8 -> Dihydroxyacetone phosphate + Menaquinol 8 | cytosol | - | glpC [b2243] and glpB [b2242] and glpA [b2241] | -
Dimethyl sulfoxide reductase (Menaquinol 8) (periplasm) | Dimethyl sulfoxide [periplasm] + Menaquinol 8 [cytosol] -> Dimethyl sulfide [periplasm] + H2O [periplasm] + Menaquinone 8 [cytosol] | several | - | torZ [b1872] and torY [b1873] | -
Hydrogenase (menaquinone8: 2 protons) (periplasm) | Hydrogen [cytosol] + 2 H+ [cytosol] + Menaquinone 8 [cytosol] -> 2 H+ [periplasm] + Menaquinol 8 [cytosol] | several | - | (hyaB [b0973] and hyaC [b0974] and hyaA [b0972]) or (hybC [b2994] and hybO [b2997] and hybA [b2996] and hybB [b2995]) | -
Nitrate reductase (Menaquinol-8) (periplasm) | 2 H+ [cytosol] + Menaquinol 8 [cytosol] + Nitrate [cytosol] -> H2O [cytosol] + 2 H+ [periplasm] + Menaquinone 8 [cytosol] + Nitrite [cytosol] | several | - | (narY [b1467] and narZ [b1468] and narW [b1466] and narV [b1465]) or (narG [b1224] and narI [b1227] and narJ [b1226] and narH [b1225]) | -
L-Lactate dehydrogenase (menaquinone) | L-Lactate + Menaquinone 8 -> Menaquinol 8 + Pyruvate | cytosol | 1.1.2.3 | (ykgE [b0306] and ykgG [b0308] and ykgF [b0307]) or lldD [b3605] | -
Quinol monooxygenase (menaquinol 8) | Menaquinol 8 + 2 O2 -> 2 H+ + Menaquinone 8 + 2 Superoxide anion | cytosol | - | ygiN [b3029] | -
NADH dehydrogenase (menaquinone-8 & 0 protons) | H+ + Menaquinone 8 + NADH -> Menaquinol 8 + NAD+ | cytosol | - | ndh [b1109] or yieF [b3713] or kefF [b0046] or wrbA [b1004] | -
Trimethylamine N-oxide reductase (menaquinol 8) | H+ + Menaquinol 8 + Trimethylamine N-oxide -> H2O + Menaquinone 8 + Trimethylamine | cytosol | - | (dmsB [b0895] and dmsC [b0896] and dmsA [b0894]) or (ynfG [b1589] and ynfH [b1590] and ynfF [b1588] and ynfE [b1587]) | -
NADH dehydrogenase (menaquinone-8 & 3 protons) (periplasm) | 4 H+ [cytosol] + Menaquinone 8 [cytosol] + NADH [cytosol] -> 3 H+ [periplasm] + Menaquinol 8 [cytosol] + NAD+ [cytosol] | several | 1.6.5.3 | nuoK [b2279] and nuoM [b2277] and nuoF [b2284] and nuoH [b2282] and nuoL [b2278] and nuoA [b2288] and nuoN [b2276] and nuoB [b2287] and nuoG [b2283] and nuoI [b2281] and nuoC [b2286] and nuoJ [b2280] and nuoE [b2285] | -
Trimethylamine N-oxide reductase (menaquinol 8) (periplasm) | H+ [periplasm] + Menaquinol 8 [cytosol] + Trimethylamine N-oxide [periplasm] -> H2O [periplasm] + Menaquinone 8 [cytosol] + Trimethylamine [periplasm] | several | - | (torA [b0997] and torC [b0996]) or (torZ [b1872] and torY [b1873]) | -
NADPH Quinone Reductase (Menaquinone-8) | H+ + Menaquinone 8 + NADPH -> Menaquinol 8 + NADP+ | cytosol | - | mdaB [b3028] | -
Dimethyl sulfoxide reductase (Demethylmenaquinol 8) | 2-Demethylmenaquinol 8 + Dimethyl sulfoxide -> 2-Demethylmenaquinone 8 + Dimethyl sulfide + H2O | cytosol | - | dmsB [b0895] and dmsC [b0896] and dmsA [b0894] | -
Glycerol-3-phosphate dehydrogenase (demethylmenaquinone-8) | 2-Demethylmenaquinone 8 + Glycerol 3-phosphate -> 2-Demethylmenaquinol 8 + Dihydroxyacetone phosphate | cytosol | 1.1.99.5 | glpC [b2243] and glpB [b2242] and glpA [b2241] | -
Dimethyl sulfoxide reductase (Demethylmenaquinol 8) (periplasm) | 2-Demethylmenaquinol 8 [cytosol] + Dimethyl sulfoxide [periplasm] -> 2-Demethylmenaquinone 8 [cytosol] + Dimethyl sulfide [periplasm] + H2O [periplasm] | several | - | torZ [b1872] and torY [b1873] | -
Hydrogenase (Demethylmenaquinone-8: 2 protons) (periplasm) | 2-Demethylmenaquinone 8 [cytosol] + Hydrogen [cytosol] + 2 H+ [cytosol] -> 2-Demethylmenaquinol 8 [cytosol] + 2 H+ [periplasm] | several | 1.18.99.1 | (hyaB [b0973] and hyaC [b0974] and hyaA [b0972]) or (hybC [b2994] and hybO [b2997] and hybA [b2996] and hybB [b2995]) | -
Trimethylamine N-oxide reductase (demethylmenaquinol 8) | 2-Demethylmenaquinol 8 + H+ + Trimethylamine N-oxide -> 2-Demethylmenaquinone 8 + H2O + Trimethylamine | cytosol | - | dmsB [b0895] and dmsC [b0896] and dmsA [b0894] | -
NADH dehydrogenase (demethylmenaquinone-8 & 3 protons) (periplasm) | 2-Demethylmenaquinone 8 [cytosol] + 4 H+ [cytosol] + NADH [cytosol] -> 2-Demethylmenaquinol 8 [cytosol] + 3 H+ [periplasm] + NAD+ [cytosol] | several | 1.6.5.3 | nuoK [b2279] and nuoM [b2277] and nuoF [b2284] and nuoH [b2282] and nuoL [b2278] and nuoA [b2288] and nuoN [b2276] and nuoB [b2287] and nuoG [b2283] and nuoI [b2281] and nuoC [b2286] and nuoJ [b2280] and nuoE [b2285] | -
Trimethylamine N-oxide reductase (demethylmenaquinol 8) (periplasm) | 2-Demethylmenaquinol 8 [cytosol] + H+ [periplasm] + Trimethylamine N-oxide [periplasm] -> 2-Demethylmenaquinone 8 [cytosol] + H2O [periplasm] + Trimethylamine [periplasm] | several | - | (torA [b0997] and torC [b0996]) or (torZ [b1872] and torY [b1873]) | -
NADH dehydrogenase (demethylmenaquinone-8 & 0 protons) | 2-Demethylmenaquinone 8 + H+ + NADH -> 2-Demethylmenaquinol 8 + NAD+ | cytosol | - | ndh [b1109] or wrbA [b1004] or kefF [b0046] or yieF [b3713] | -
NADPH Quinone Reductase (2-Demethylmenaquinone-8) | 2-Demethylmenaquinone 8 + H+ + NADPH -> 2-Demethylmenaquinol 8 + NADP+ | cytosol | - | mdaB [b3028] | -

Genes: atpI, atpC, atpG, atpH, atpA, atpD, atpB, atpF, atpE, caiB, caiC, caiD, appC, appB, cydB, cydA, cydX, cyoA, cyoB, cyoD, cyoC, ynfG, ynfH, ynfF, ynfE, dmsB, dmsC, dmsA, torZ, torY, fdoH, fdoG, fdoI, fdnG, fdnI, fdnH, glpC, glpB, glpA, glpD, gcd, yliI, hyaB, hyaC, hyaA, hybC, hybO, hybA, hybB, hycD, hycC, hycB, hycF, hycE, hycG, dld, ykgG, ykgE, ykgF, lldD, ndh, yieF, kefF, wrbA, nuoK, nuoM, nuoF, nuoH, nuoL, nuoA, nuoN, nuoB, nuoG, nuoI, nuoC, nuoJ, nuoE, mdaB, sthA, narY, narZ, narW, narV, narG, narI, narJ, narH, nirD, nirB, poxB, ppk, ygiN, sdhC, sdhD, sdhA, sdhB, pntB, pntA, torA, torC, trxB, trxA, trxC

Subsystem: Oxidative Phosphorylation